A KEGG organism pathway
Organism: Burkholderia sp. FERM BP-3421 (Prokaryotes > Bacteria > Betaproteobacteria > Burkholderia)
The steps and any description are KEGG's general ones. This genome's genes are matched to them by orthology.
Only part of this genome's gene assignments is listed here.

## Reactions
Enzyme N6-(dihydrolipoyl)lysine => Enzyme N6-(lipoyl)lysine. Enzyme N6-(dihydrolipoyl)lysine + NAD+ <=> Enzyme N6-(lipoyl)lysine + NADH + H+ (R07618, EC 1.8.1.4). Catalysed by dihydrolipoyl dehydrogenase: lpdA (Bsp3421_004498), lpdA (Bsp3421_004710).
2-Methylacetoacetyl-CoA => Propanoyl-CoA + Acetyl-CoA. Propanoyl-CoA + Acetyl-CoA <=> CoA + 2-Methylacetoacetyl-CoA (R00927, EC 2.3.1.16). Catalysed by acetyl-CoA acyltransferase: Bsp3421_002154, Bsp3421_004012.
Acetyl-CoA <=> Acetoacetyl-CoA. 2 Acetyl-CoA <=> CoA + Acetoacetyl-CoA (R00238, EC 2.3.1.16). Catalysed by acetyl-CoA acyltransferase: Bsp3421_002154, Bsp3421_004012.
(S)-Methylmalonate semialdehyde => Methylmalonate. (S)-Methylmalonate semialdehyde + NAD+ + H2O <=> Methylmalonate + NADH + H+ (R03869, EC 1.2.1.3). Catalysed by aldehyde dehydrogenase (NAD+): Bsp3421_000473.
2-Methyl-3-oxopropanoate => Propanoyl-CoA. 2-Methyl-3-oxopropanoate + CoA + NAD+ <=> Propanoyl-CoA + CO2 + NADH + H+ (R00922, EC 1.2.1.27). Catalysed by malonate-semialdehyde dehydrogenase (acetylating) / methylmalonate-semialdehyde dehydrogenase: Bsp3421_001790.

This pathway is Valine, leucine and isoleucine degradation - Burkholderia sp. FERM BP-3421.
KEGG pathway burf00280
Class: Metabolism > Amino acid metabolism
